One subsystem of AGORA 1.03 Escherichia albertii KF1, a genome-scale metabolic model of Escherichia albertii KF1: 3 reactions and 1 gene.

1. Dimethylallyltranstransferase, EC 2.5.1.1
   Dimethylallyl diphosphate + Isopentenyl diphosphate => Geranyl diphosphate + Diphosphate  (cytosol)
   Genes: g.214925.CDS.2346 and unknown genes

2. Geranyltranstransferase, EC 2.5.1.10
   Geranyl diphosphate + Isopentenyl diphosphate => Farnesyl diphosphate + Diphosphate  (cytosol)
   Genes: unknown genes and g.214925.CDS.2346

3. Farnesyltranstransferase, EC 2.5.1.29
   Farnesyl diphosphate + Isopentenyl diphosphate => 2-trans,6-trans,10-trans-geranylgeranyl diphosphate(3-) + Diphosphate  (cytosol)
   Genes: g.214925.CDS.2346

Subsystem: Cholesterol metabolism